Peptidoglycan biosynthesis in Acidaminococcus sp. CAG:542 (metagenomic species pangenome msp_0744)
Subsystem of Gut microbiome atlas model msp_0744, a genome-scale metabolic model of Acidaminococcus sp. CAG:542 (metagenomic species pangenome msp_0744). It holds 8 reactions.
The model file names no subsystems; reactions are grouped by the subsystem or pathway that their identifiers have in BiGG, VMH, KEGG or MetaCyc, so a group may be only a fragment of its pathway.

1. UDP-N-acetylmuramoyl-L-alanyl-D-glutamyl-L-lysine:alanyl-D-alanine (rxn03140), EC 6.3.2.10
   ATP + Ala-Ala + UDP-N-acetylmuramoyl-L-alanyl-D-glutamyl-L-lysine -> ADP + Phosphate + H+ + UDP-N-acetylmuramoyl-L-alanyl-D-glutamyl-L-lysyl-D-alanyl-D-alanine  (cytosol)

2. UDP-N-acetylmuramoyl-L-alanyl-D-glutamyl-L-lysine:alanyl-D-alanine (rxn03141), EC 6.3.2.10
   ATP + Ala-Ala + UDP-N-acetylmuramoyl-L-alanyl-gamma-D-glutamyl-L-lysine -> ADP + Phosphate + H+ + UDPMurAc(oyl-L-Ala-D-gamma-Glu-L-Lys-D-Ala-D-Ala)  (cytosol)

3. UDPMurAc(oyl-L-Ala-D-gamma-Glu-L-Lys-D-Ala-D-Ala):undecaprenyl- (rxn03903), EC 2.7.8.13
   Undecaprenylphosphate + UDPMurAc(oyl-L-Ala-D-gamma-Glu-L-Lys-D-Ala-D-Ala) <-> UMP + MurAc(oyl-L-Ala-D-gamma-Glu-L-Lys-D-Ala-D-Ala)-diphospho- undecaprenol  (cytosol)

4. UDPMurAc(oyl-L-Ala-D-gamma-Glu-L-Lys-D-Ala-D-Ala):undecaprenyl- (rxn03904), EC 2.7.8.13
   Undecaprenylphosphate + UDP-N-acetylmuramoyl-L-alanyl-D-glutamyl-6-carboxy-L-lysyl-D-alanyl- D-alanine <-> UMP + Undecaprenyl-diphospho-N-acetylmuramoyl-L-alanyl-D-glutamyl-meso-2-6-diaminopimeloyl-D-alanyl-D-alanine  (cytosol)

5. UDP-N-acetylglucosamine-N-acetylmuramyl-(pentapeptide)pyrophosphoryl-undecaprenol N-acetylglucosamine transferase (rxn03408), EC 2.4.1.227
   UDP-N-acetylglucosamine + Undecaprenyl-diphospho-N-acetylmuramoyl-L-alanyl-D-glutamyl-meso-2-6-diaminopimeloyl-D-alanyl-D-alanine <-> UDP + Undecaprenyl-diphospho-N-acetylmuramoyl--N-acetylglucosamine-L-ala-D-glu-meso-2-6-diaminopimeloyl-D-ala-D-ala  (cytosol)

6. UDP-N-acetylglucosamine-N-acetylmuramyl-(pentapeptide)pyrophosphoryl-undecaprenol N-acetylglucosamine transferase (rxn03933), EC 2.4.1.227
   UDP-N-acetylglucosamine + MurAc(oyl-L-Ala-D-gamma-Glu-L-Lys-D-Ala-D-Ala)-diphospho- undecaprenol <-> UDP + Undecaprenyl-diphospho-N-acetylmuramoyl-(N-acetylglucosamine)-L-alanyl-gamma-D-glutamyl-L-lysyl-D-alanyl-D-alanine  (cytosol)

7. Undecaprenyl-diphospho-N-acetylmuramoyl-(N-acetylglucosamine)- (rxn03407), EC 6.3.1.2
   ATP + NH3 + Undecaprenyl-diphospho-N-acetylmuramoyl-(N-acetylglucosamine)-L-alanyl-gamma-D-glutamyl-L-lysyl-D-alanyl-D-alanine -> ADP + Phosphate + H+ + Undecaprenyl-diphospho-N-acetylmuramoyl-(N-acetylglucosamine)-L-alanyl-D-isoglutaminyl-L-lysyl-D-alanyl-D-alanine  (cytosol)

8. Undecaprenyl-diphosphate phosphohydrolase (rxn03901), EC 3.6.1.27
   H2O + Bactoprenyl diphosphate -> Phosphate + H+ + Undecaprenylphosphate  (cytosol)